One subsystem of EMBL GEMs Hoeflea olei JC234, a genome-scale metabolic model of Hoeflea olei JC234: 76 reactions and 4 genes.
The model file names no subsystems; reactions are grouped by the subsystem or pathway that their identifiers have in BiGG, VMH, KEGG or MetaCyc, so a group may be only a fragment of its pathway.

- 2',3'-Cyclic AMP [extracellular space] <=> 2',3'-Cyclic AMP [periplasm]. 23cAMP transport via diffusion (extracellular to periplasm), no gene assigned.
- 2',3'-Cyclic CMP [extracellular space] <=> 2',3'-Cyclic CMP [periplasm]. 23cCMP transport via diffusion (extracellular to periplasm), no gene assigned.
- 2',3'-Cyclic GMP [extracellular space] <=> 2',3'-Cyclic GMP [periplasm]. 23cGMP transport via diffusion (extracellular to periplasm), no gene assigned.
- 2',3'-Cyclic UMP [extracellular space] <=> 2',3'-Cyclic UMP [periplasm]. 23cUMP transport via diffusion (extracellular to periplasm), no gene assigned.
- 3 Hydroxyphenylacetic acid [extracellular space] <=> 3 Hydroxyphenylacetic acid [periplasm]. 3 hydroxyphenylacetic acid transport via diffusion extracellular to periplasm, encoded by WP_066173434.1.
- L-alanine-D-glutamate-meso-2,6-diaminoheptanedioate [extracellular space] <=> L-alanine-D-glutamate-meso-2,6-diaminoheptanedioate [periplasm]. LalaDgluMdap (tripeptide) transport via diffusion (extracellular to periplasm), no gene assigned.
- L-alanine-D-glutamate-meso-2,6-diaminoheptanedioate-D-alanine [extracellular space] <=> L-alanine-D-glutamate-meso-2,6-diaminoheptanedioate-D-alanine [periplasm]. LalaDgluMdapDala (pentapeptide) transport via diffusion (extracellular to periplasm), no gene assigned.
- Acetate [extracellular space] <=> Acetate [periplasm]. Acetate transport via diffusion (extracellular to periplasm), encoded by WP_066175918.1.
- Agmatine [extracellular space] <=> Agmatine [periplasm]. Agmatine transport via diffusion (extracellular to periplasm), no gene assigned.
- Allantoin [extracellular space] <=> Allantoin [periplasm]. Allantoin transport via diffusion (extracellular to periplasm), no gene assigned.
- N-Acetyl-D-glucosamine(anhydrous)N-Acetylmuramic acid [extracellular space] <=> N-Acetyl-D-glucosamine(anhydrous)N-Acetylmuramic acid [periplasm]. GlcNAc-anhMurNAc transport via diffusion (extracellular to periplasm), no gene assigned.
- Arsenite [extracellular space] <=> Arsenite [periplasm]. Arsenite transport via diffusion (extracellular to periplasm), no gene assigned.
- L-Aspartate [extracellular space] <=> L-Aspartate [periplasm]. L-aspartate transport via diffusion (extracellular to periplasm), no gene assigned.
- Butanesulfonate [extracellular space] <=> Butanesulfonate [periplasm]. Butanesulfonate transport via diffusion (extracellular to periplasm), encoded by WP_066175918.1.
- Butyrate (n-C4:0) [extracellular space] <=> Butyrate (n-C4:0) [periplasm]. Butyrate transport via diffusion (extracellular to periplasm), encoded by WP_066175918.1.
- Calcium [extracellular space] <=> Calcium [periplasm]. Calcium (Ca+2) transport via diffusion (extracellular to periplasm) (EC 3.6.3.8), encoded by WP_066175918.1.
- Cadmium [extracellular space] <=> Cadmium [periplasm]. Cadmium (Cd+2) transport via diffusion (extracellular to periplasm), encoded by WP_066175918.1.
- Choline [extracellular space] <=> Choline [periplasm]. Choline transport via diffusion (extracellular to periplasm), no gene assigned.
- Chloride [extracellular space] <=> Chloride [periplasm]. Chloride (Cl-1) transport via diffusion (extracellular to periplasm), encoded by WP_066175918.1.
- CO2 [extracellular space] <=> CO2 [periplasm]. CO2 transport via diffusion (extracellular to periplasm), encoded by WP_066175918.1.
- Co2+ [extracellular space] <=> Co2+ [periplasm]. Cobalt (Co+2) transport via diffusion (extracellular to periplasm), encoded by WP_066175918.1.
- Cu2+ [extracellular space] <=> Cu2+ [periplasm]. Copper (Cu+2) transport via diffusion (extracellular to periplasm), encoded by WP_066175918.1.
- D Arabinose [extracellular space] <=> D Arabinose [periplasm]. D-arabinose transport via diffusion (extracellular to periplasm), encoded by WP_066173434.1.
- Decanoate (n-C10:0) [extracellular space] <=> Decanoate (n-C10:0) [periplasm]. Decanoate transport via diffusion (extracellular to periplasm), no gene assigned.
- Ethanol [extracellular space] <=> Ethanol [periplasm]. Ethanol transport via diffusion (extracellular to periplasm), encoded by WP_066175918.1.
- Fe2+ [extracellular space] <=> Fe2+ [periplasm]. Iron (II) transport via diffusion (extracellular to periplasm), encoded by WP_066175918.1.
- Fe3+ [extracellular space] <=> Fe3+ [periplasm]. Iron (III) transport via diffusion (extracellular to periplasm), encoded by WP_066175918.1.
- Formate [extracellular space] <=> Formate [periplasm]. Formate transport via diffusion (extracellular to periplasm), encoded by WP_066175918.1.
- Sn-Glycero-3-phosphocholine [extracellular space] <=> Sn-Glycero-3-phosphocholine [periplasm]. Glycero-3-phosphocholine transport via diffusion (extracellular to periplasm), no gene assigned.
- D-Galacturonate [extracellular space] <=> D-Galacturonate [periplasm]. D-galacturonate transport via diffusion (extracellular to periplasm), encoded by WP_066175918.1.
- D-Glucose [extracellular space] <=> D-Glucose [periplasm]. Glucose transport via diffusion (extracellular to periplasm), no gene assigned.
- D-Glucuronate [extracellular space] <=> D-Glucuronate [periplasm]. D-glucuronat transport via diffusion (extracellular to periplasm), encoded by WP_066175918.1.
- Glycine betaine [extracellular space] <=> Glycine betaine [periplasm]. Glycine betaine transport via diffusion (extracellular to periplasm), no gene assigned.
- Glycerol 2-phosphate [extracellular space] <=> Glycerol 2-phosphate [periplasm]. Glycerol-2-phosphate transport via diffusion (extracellular to periplasm), no gene assigned.
- Glycerol [extracellular space] <=> Glycerol [periplasm]. Glycerol transport via diffusion (extracellular to periplasm), encoded by WP_066175918.1.
- Glycine [extracellular space] <=> Glycine [periplasm]. Glycine transport via diffusion (extracellular to periplasm), no gene assigned.
- Guanosine [extracellular space] <=> Guanosine [periplasm]. Guanosine transport via diffusion (extracellular to periplasm), no gene assigned.
- H2O [extracellular space] <=> H2O [periplasm]. H2O transport via diffusion (extracellular to periplasm), encoded by WP_066173863.1 or WP_066175918.1 or WP_066177849.1 (can also be spontaneous).
- H2 [extracellular space] <=> H2 [periplasm]. Hydrogen transport via diffusion (extracellular to periplasm), encoded by WP_066175918.1.
- Hg2+ [extracellular space] <=> Hg2+ [periplasm]. Mercury (Hg+2) transport via diffusion (extracellular to periplasm), no gene assigned.
- H+ [extracellular space] <=> H+ [periplasm]. Proton transport via diffusion (extracellular to periplasm), encoded by WP_066175918.1.
- Hypoxanthine [extracellular space] <=> Hypoxanthine [periplasm]. Hypoxanthine transport via diffusion (extracellular to periplasm), encoded by WP_066175918.1.
- L-Isoleucine [extracellular space] <=> L-Isoleucine [periplasm]. L-isoleucine transport via diffusion (extracellular to periplasm), encoded by WP_066175918.1.
- Potassium [extracellular space] <=> Potassium [periplasm]. Potassium transport via diffusion (extracellular to periplasm), encoded by WP_066175918.1.
- L-Leucine [extracellular space] <=> L-Leucine [periplasm]. L-leucine transport via diffusion (extracellular to periplasm), encoded by WP_066175918.1.
- L-Lysine [extracellular space] <=> L-Lysine [periplasm]. L-lysine transport via diffusion (extracellular to periplasm), encoded by WP_066175918.1.
- Methanol [extracellular space] <=> Methanol [periplasm]. Methanol transport via diffusion (extracellular to periplasm), encoded by WP_066175918.1.
- L-Methionine [extracellular space] <=> L-Methionine [periplasm]. L-methionine transport via diffusion (extracellular to periplasm), no gene assigned.
- Magnesium [extracellular space] <=> Magnesium [periplasm]. Magnesium (Mg+2) transport via diffusion (extracellular to periplasm), encoded by WP_066175918.1.
- Mn2+ [extracellular space] <=> Mn2+ [periplasm]. Manganese (Mn+2) transport via diffusion (extracellular to periplasm), encoded by WP_066175918.1.
- Molybdate [extracellular space] <=> Molybdate [periplasm]. Molybdate transport via diffusion (extracellular to periplasm), encoded by WP_066175918.1.
- Methanesulfonate [extracellular space] <=> Methanesulfonate [periplasm]. Methanesulfonate transport via diffusion (extracellular to periplasm), encoded by WP_066175918.1.
- Sodium [extracellular space] <=> Sodium [periplasm]. Sodium transport via diffusion (extracellular to periplasm), encoded by WP_066175918.1.
- Ammonium [extracellular space] <=> Ammonium [periplasm]. Ammonia transport via diffusion (extracellular to periplasm), encoded by WP_066175918.1 (can also be spontaneous).
- Nickel [extracellular space] <=> Nickel [periplasm]. Nickel transport via diffusion (extracellular to periplasm), encoded by WP_066175918.1.
- Nitrite [extracellular space] <=> Nitrite [periplasm]. Nitrite transport via diffusion (extracellular to periplasm), encoded by WP_066175918.1.
- Nitrate [extracellular space] <=> Nitrate [periplasm]. Nitrate transport via diffusion (extracellular to periplasm), encoded by WP_066175918.1.
- Octanoate (n-C8:0) [extracellular space] <=> Octanoate (n-C8:0) [periplasm]. Octanoate transport via diffusion (extracellular to periplasm), no gene assigned.
- Ornithine [extracellular space] <=> Ornithine [periplasm]. Ornithine transport via diffusion (extracellular to periplasm), no gene assigned.
- Phosphate [extracellular space] <=> Phosphate [periplasm]. Phosphate transport via diffusion (extracellular to periplasm), encoded by WP_066175918.1.
- Propionate (n-C3:0) [extracellular space] <=> Propionate (n-C3:0) [periplasm]. Propionate transport via diffusion, encoded by WP_066175918.1.
- L-Prolinylglycine [extracellular space] <=> L-Prolinylglycine [periplasm]. L-Prolinylglycine transport via diffusion (extracellular to periplasm), no gene assigned.
- Pyruvate [extracellular space] <=> Pyruvate [periplasm]. Pyruvate transport via diffusion (extracellular to periplasm), encoded by WP_066175918.1.
- D-Ribose [extracellular space] <=> D-Ribose [periplasm]. Ribose transport via diffusion (extracellular to periplasm), no gene assigned.
- Sulfate [extracellular space] <=> Sulfate [periplasm]. Sulfate transport via diffusion (extracellular to periplasm), encoded by WP_066175918.1.
- Spermidine [extracellular space] <=> Spermidine [periplasm]. Spermidine transport via diffusion (extracellular to periplasm), no gene assigned.
- Sucrose [extracellular space] <=> Sucrose [periplasm]. Sucrose transport transport via diffusion (extracellular to periplasm), no gene assigned.
- D-tartrate [extracellular space] <=> D-tartrate [periplasm]. D-tartrate transport via diffusion (extracellular to periplasm), no gene assigned.
- Taurine [extracellular space] <=> Taurine [periplasm]. Taurine transport via diffusion (extracellular to periplasm), encoded by WP_066175918.1.
- L-Threonine [extracellular space] <=> L-Threonine [periplasm]. L-threonine transport via diffusion (extracellular to periplasm), no gene assigned.
- Trimethylamine N-oxide [extracellular space] <=> Trimethylamine N-oxide [periplasm]. Trimethylamine N-oxide transport via diffusion (extracellular to periplasm), no gene assigned.
- Trimethylamine [extracellular space] <=> Trimethylamine [periplasm]. Trimethylamine transport via diffusion (extracellular to periplasm), no gene assigned.
- Urea [extracellular space] <=> Urea [periplasm]. Urea transport via diffusion (extracellular to periplasm), no gene assigned.
- L-Valine [extracellular space] <=> L-Valine [periplasm]. L-valine transport via diffusion (extracellular to periplasm), encoded by WP_066175918.1.
- D-Xylose [extracellular space] <=> D-Xylose [periplasm]. D-xylose transport via diffusion (extracellular to periplasm), no gene assigned.
- Zinc [extracellular space] <=> Zinc [periplasm]. Zinc (Zn+2) transport via diffusion (extracellular to periplasm), encoded by WP_066175918.1.

Subsystem: Transport, Outer Membrane Porin